Pathway: Degradation of aromatic compounds - Ruminococcus lactaris
KEGG pathway rlr01220
Organism: Ruminococcus lactaris (Prokaryotes > Bacteria > Clostridia > Mediterraneibacter)
Genes are placed on KEGG's reference pathway by orthology. The organism may not use every step.
Class: Pathway map

[Reactions]
* Acetaldehyde => Acetyl-CoA. Acetaldehyde + CoA + NAD+ <=> Acetyl-CoA + NADH + H+ (R00228, EC 1.2.1.10). Catalysed by acetaldehyde dehydrogenase / alcohol dehydrogenase: adhE (NQ541_02100).
* 2-Carboxy-2,5-dihydro-5-oxofuran-2-acetate => 2-Oxo-2,3-dihydrofuran-5-acetate. 2-Carboxy-2,5-dihydro-5-oxofuran-2-acetate <=> 2-Oxo-2,3-dihydrofuran-5-acetate + CO2 (R03470, EC 4.1.1.44). Catalysed by 4-carboxymuconolactone decarboxylase: NQ541_00545, NQ541_12655.
* 1-Hydroxymethylnaphthalene => 1-Naphthaldehyde. 1-Hydroxymethylnaphthalene + NAD+ <=> 1-Naphthaldehyde + NADH + H+ (R06917, EC 1.1.1.1). Catalysed by acetaldehyde dehydrogenase / alcohol dehydrogenase: adhE.
* (2-Naphthyl)methanol => 2-Naphthaldehyde. (2-Naphthyl)methanol + NAD+ <=> 2-Naphthaldehyde + NADH + H+ (R06927, EC 1.1.1.1). Catalysed by acetaldehyde dehydrogenase / alcohol dehydrogenase: adhE.
